# Pinene, camphor and geraniol degradation - Salmonella bongori N268-08
KEGG pathway sbz00907
Organism: Salmonella bongori N268-08 (Prokaryotes > Bacteria > Enterobacteria > Salmonella)
Derived from the reference map by orthology, which does not show that the pathway is active here.
Class: Metabolism > Metabolism of terpenoids and polyketides

[Reactions]
* Geraniol => Geranial. Geraniol + NADP+ <=> Geranial + NADPH + H+ (R03581, EC 1.1.1.183). Catalysed by alcohol/geraniol dehydrogenase (NADP+): A464_4476.
* 7-Methyl-3-oxo-6-octenoyl-CoA => 5-Methylhex-4-enoyl-CoA. 7-Methyl-3-oxo-6-octenoyl-CoA + CoA <=> 5-Methylhex-4-enoyl-CoA + Acetyl-CoA (R08091, EC 2.3.1.16). Catalysed by acetyl-CoA acyltransferase: A464_2502, A464_4036.
* (2E)-5-Methylhexa-2,4-dienoyl-CoA => 3-Hydroxy-5-methylhex-4-enoyl-CoA. (2E)-5-Methylhexa-2,4-dienoyl-CoA + H2O <=> 3-Hydroxy-5-methylhex-4-enoyl-CoA (R08093, EC 4.2.1.17). Catalysed by 3-hydroxyacyl-CoA dehydrogenase / enoyl-CoA hydratase / 3-hydroxybutyryl-CoA epimerase: A464_2501; 3-hydroxyacyl-CoA dehydrogenase / enoyl-CoA hydratase / 3-hydroxybutyryl-CoA epimerase / enoyl-CoA isomerase: A464_4037.
* 3-Hydroxy-5-methylhex-4-enoyl-CoA => 5-Methyl-3-oxo-4-hexenoyl-CoA. 3-Hydroxy-5-methylhex-4-enoyl-CoA + NAD+ <=> 5-Methyl-3-oxo-4-hexenoyl-CoA + NADH + H+ (R08094, EC 1.1.1.35). Catalysed by 3-hydroxyacyl-CoA dehydrogenase / enoyl-CoA hydratase / 3-hydroxybutyryl-CoA epimerase: A464_2501; 3-hydroxyacyl-CoA dehydrogenase / enoyl-CoA hydratase / 3-hydroxybutyryl-CoA epimerase / enoyl-CoA isomerase: A464_4037.
* 5-Methyl-3-oxo-4-hexenoyl-CoA => 3-Methylcrotonyl-CoA. 5-Methyl-3-oxo-4-hexenoyl-CoA + CoA <=> 3-Methylcrotonyl-CoA + Acetyl-CoA (R08095, EC 2.3.1.16). Catalysed by acetyl-CoA acyltransferase: A464_2502, A464_4036.
* cis-2-Methyl-5-isopropylhexa-2,5-dienoyl-CoA => 3-Hydroxy-2,6-dimethyl-5-methylene-heptanoyl-CoA. cis-2-Methyl-5-isopropylhexa-2,5-dienoyl-CoA + H2O <=> 3-Hydroxy-2,6-dimethyl-5-methylene-heptanoyl-CoA (R06411, EC 4.2.1.17). Catalysed by 3-hydroxyacyl-CoA dehydrogenase / enoyl-CoA hydratase / 3-hydroxybutyryl-CoA epimerase: A464_2501; 3-hydroxyacyl-CoA dehydrogenase / enoyl-CoA hydratase / 3-hydroxybutyryl-CoA epimerase / enoyl-CoA isomerase: A464_4037.
* trans-2-Methyl-5-isopropylhexa-2,5-dienoyl-CoA => 3-Hydroxy-2,6-dimethyl-5-methylene-heptanoyl-CoA. trans-2-Methyl-5-isopropylhexa-2,5-dienoyl-CoA + H2O <=> 3-Hydroxy-2,6-dimethyl-5-methylene-heptanoyl-CoA (R06412, EC 4.2.1.17). Catalysed by 3-hydroxyacyl-CoA dehydrogenase / enoyl-CoA hydratase / 3-hydroxybutyryl-CoA epimerase: A464_2501; 3-hydroxyacyl-CoA dehydrogenase / enoyl-CoA hydratase / 3-hydroxybutyryl-CoA epimerase / enoyl-CoA isomerase: A464_4037.
* Nerol => cis-Citral. Nerol + NADP+ <=> cis-Citral + NADPH + H+ (R08083, EC 1.1.1.183). Catalysed by alcohol/geraniol dehydrogenase (NADP+): A464_4476.
